One subsystem of 727.972 (emmamglass/PATHGENN), a genome-scale metabolic model of Haemophilus influenzae: 13 reactions and 12 genes.
The model file names no subsystems; reactions are grouped by the subsystem or pathway that their identifiers have in BiGG, VMH, KEGG or MetaCyc, so a group may be only a fragment of its pathway.
The model names genes by KEGG entries, such as hin:HI1585. These are probably homologs, not this organism's own genes.

reaction | equation | compartment | EC | gene rule | PMID
Acetolactate Synthase | 2 Pyruvate + H+ → ALCTT + CO2 | cytosol | 2.2.1.6 | hin:HI1585 or hin:HI1584 or haeg:NCTC8502_00320 | -
2,3-Dihydroxy-3-Methylbutanoate:Nadp+ Oxidoreductase (Isomerizing) | NADPH + H+ + ALCTT ⇌ NADP + 2,3-Dihydroxy-isovalerate | cytosol | 1.1.1.86 | hin:HI0682 | -
2,3-Dihydroxy-3-methylbutanoate hydro-lyase | 2,3-Dihydroxy-isovalerate → H2O + 3-Methyl-2-oxobutanoate | cytosol | 4.2.1.9 | hit:NTHI0895 | -
CoA:apo-[acyl-carrier-protein] pantetheinephosphotransferase | apo-ACP + CoA ⇌ Adenosine 3-5-bisphosphate + ACP | cytosol | 2.7.8.-, 2.7.8.7 | hit:NTHI0240 | -
ATP:pantothenate 4'-phosphotransferase | Pantetheine + ATP ⇌ Phosphopantetheine + ADP + H+ | cytosol | 2.7.1.33, 2.7.1.34 | hit:NTHI0713 | -
Pantetheine-Phosphate Adenylyltransferase | ATP + Phosphopantetheine → PPi + Dephospho-CoA | cytosol | 2.7.7.3 | hin:HI0651 | -
Dephospho-Coa Kinase | Dephospho-CoA + ATP → ADP + CoA + H+ | cytosol | 2.7.1.24 | hiq:CGSHiGG_08000 or apag:EIA51_08545 | -
Dephospho-CoA nucleotidohydrolase | H2O + Dephospho-CoA ⇌ AMP + 2 H+ + Phosphopantetheine | cytosol | 3.6.1.9 | hin:HI0460 | -
ATP:pantothenate 4'-phosphotransferase | N-Pantothenoylcysteine + ATP ⇌ ADP + H+ + (R)-4'-Phosphopantothenoyl-L-cysteine | cytosol | 2.7.1.33 | hit:NTHI0713 | -
N-[(R)-4'-Phosphopantothenoyl]-L-cysteine carboxy-lyase | (R)-4'-Phosphopantothenoyl-L-cysteine + H+ → Phosphopantetheine + CO2 | cytosol | 4.1.1.36 | hit:NTHI1126 | -
ATP:pantothenate 4-phosphotransferase | H2O [cytosol] + ATP [cytosol] + PAN [extracellular] → ADP [cytosol] + Phosphate [cytosol] + H+ [cytosol] + PAN [cytosol] | several | - | - | -
ATP:pantothenate 4'-phosphotransferase | PAN + ATP ⇌ ADP + H+ + 4-phosphopantothenate | cytosol | 2.7.1.33 | hit:NTHI0713 | -
(R)-4'-Phosphopantothenate:L-Cysteine Ligase | 4-phosphopantothenate + CTP + L-Cysteine → PPi + CMP + 2 H+ + (R)-4'-Phosphopantothenoyl-L-cysteine | cytosol | 6.3.2.5 | hit:NTHI1126 | -

Subsystem: Pantothenate and CoA biosynthesis